Metabolic pathways - Mahella australiensis (part 4 of 5)
KEGG pathway mas01100
Organism: Mahella australiensis (Prokaryotes > Bacteria > Clostridia > Mahella)
Genes are placed on KEGG's reference pathway by orthology. The organism may not use every step.

Further reactions:
- (S)-1-Pyrroline-5-carboxylate <=> L-Proline. L-Proline + NAD+ <=> (S)-1-Pyrroline-5-carboxylate + NADH + H+ (R01248, EC 1.5.1.2). Catalysed by pyrroline-5-carboxylate reductase: Mahau_1397.
- Sedoheptulose 7-phosphate <=> D-glycero-alpha-D-manno-Heptose 7-phosphate (R09769, EC 5.3.1.28). Catalysed by D-sedoheptulose 7-phosphate isomerase: Mahau_2021.
- 3-Phospho-D-glycerate <=> 3-Phosphonooxypyruvate. 3-Phospho-D-glycerate + NAD+ <=> 3-Phosphonooxypyruvate + NADH + H+ (R01513, EC 1.1.1.95). Catalysed by D-3-phosphoglycerate dehydrogenase / 2-oxoglutarate reductase: Mahau_0665, Mahau_1311.
- Succinate semialdehyde <=> Succinate. Succinate semialdehyde + NAD+ + H2O <=> Succinate + NADH + H+ (R00713, EC 1.2.1.16). Catalysed by succinate-semialdehyde dehydrogenase / glutarate-semialdehyde dehydrogenase: Mahau_1314.
- Succinate semialdehyde <=> Succinate. Succinate semialdehyde + NADP+ + H2O <=> Succinate + NADPH + H+ (R00714, EC 1.2.1.16, 1.2.1.79). Catalysed by succinate-semialdehyde dehydrogenase / glutarate-semialdehyde dehydrogenase: Mahau_1314.
- alpha-D-Glucose 6-phosphate <=> D-Glucose 1-phosphate. D-Glucose 1-phosphate <=> alpha-D-Glucose 6-phosphate (R00959, EC 5.4.2.2). Catalysed by phosphomannomutase / phosphoglucomutase: Mahau_1369.
- Phosphatidate <=> CDP-diacylglycerol. CTP + Phosphatidate <=> Diphosphate + CDP-diacylglycerol (R01799, EC 2.7.7.41). Catalysed by phosphatidate cytidylyltransferase: Mahau_1909.
- L-Arogenate <=> L-Phenylalanine. L-Arogenate <=> L-Phenylalanine + H2O + CO2 (R00691, EC 4.2.1.51). Catalysed by prephenate dehydratase: Mahau_2624.
- UDP-N-acetyl-alpha-D-glucosamine <=> UDP-N-acetyl-D-mannosamine (R00420, EC 5.1.3.14). Catalysed by UDP-N-acetylglucosamine 2-epimerase (non-hydrolysing): Mahau_0253.
- Ubiquinone + NADH + H+ => Ubiquinol + NAD+. Ubiquinone + NADH + H+ + 4 H+ <=> Ubiquinol + NAD+ + 4 H+ (R11945, EC 7.1.1.2). Catalysed by NADH-quinone oxidoreductase subunit E: Mahau_1383.
- D-Ribose 5-phosphate <=> 5-Phospho-alpha-D-ribose 1-diphosphate. ATP + D-Ribose 5-phosphate <=> AMP + 5-Phospho-alpha-D-ribose 1-diphosphate (R01049, EC 2.7.6.1). Catalysed by ribose-phosphate pyrophosphokinase: Mahau_1011, Mahau_2511.
- D-Ribose 5-phosphate + D-Glyceraldehyde 3-phosphate + L-Glutamine <=> Pyridoxal phosphate. D-Ribose 5-phosphate + D-Glyceraldehyde 3-phosphate + L-Glutamine <=> Pyridoxal phosphate + L-Glutamate + 3 H2O + Orthophosphate (R10089, EC 4.3.3.6). Catalysed by pyridoxal 5'-phosphate synthase pdxS subunit: Mahau_2251; pyridoxal 5'-phosphate synthase pdxT subunit: Mahau_2252.
- Malonyl-[acyl-carrier protein] + Hexadecanoyl-[acp] <=> 3-Oxostearoyl-[acp]. Hexadecanoyl-[acp] + Malonyl-[acyl-carrier protein] <=> 3-Oxostearoyl-[acp] + Acyl-carrier protein + CO2 (R07762, EC 2.3.1.179). Catalysed by 3-oxoacyl-[acyl-carrier-protein] synthase II: Mahau_1050.
- 3-Oxostearoyl-[acp] <=> (3R)-3-Hydroxyoctadecanoyl-[acyl-carrier protein]. 3-Oxostearoyl-[acp] + NADPH + H+ <=> (3R)-3-Hydroxyoctadecanoyl-[acyl-carrier protein] + NADP+ (R07763, EC 1.1.1.100). Catalysed by 3-oxoacyl-[acyl-carrier protein] reductase: Mahau_1048, Mahau_1992.
- (3R)-3-Hydroxyoctadecanoyl-[acyl-carrier protein] <=> (2E)-Octadecenoyl-[acp]. (3R)-3-Hydroxyoctadecanoyl-[acyl-carrier protein] <=> (2E)-Octadecenoyl-[acp] + H2O (R07764, EC 2.3.1.-, 4.2.1.-). Catalysed by 3-hydroxyacyl-[acyl-carrier-protein] dehydratase: Mahau_0277.
- (2E)-Octadecenoyl-[acp] <=> Octadecanoyl-[acyl-carrier protein]. (2E)-Octadecenoyl-[acp] + NADH + H+ <=> Octadecanoyl-[acyl-carrier protein] + NAD+ (R07765, EC 1.3.1.9). Catalysed by enoyl-[acyl-carrier protein] reductase II: Mahau_1046.
- Retinol <=> Retinal. Retinol + NAD+ <=> Retinal + NADH + H+ (R02124, EC 1.1.1.1). Catalysed by alcohol dehydrogenase: Mahau_2786.
- CoA <=> Acyl-carrier protein. CoA + Apo-[acyl-carrier protein] <=> Adenosine 3',5'-bisphosphate + Acyl-carrier protein (R01625, EC 2.7.8.7). Catalysed by holo-[acyl-carrier protein] synthase: Mahau_2619.
- Pantetheine 4'-phosphate <=> Dephospho-CoA. Dephospho-CoA + H2O <=> Pantetheine 4'-phosphate + AMP (R03036, EC 3.6.1.9). Catalysed by nucleoside triphosphate diphosphatase: Mahau_0802.
- Propanoyl-CoA <=> Propanoyl phosphate. Propanoyl-CoA + Orthophosphate <=> Propanoyl phosphate + CoA (R00921, EC 2.3.1.8). Catalysed by phosphate acetyltransferase: Mahau_1700; putative phosphotransacetylase: Mahau_0825.
- L-Glutamate <=> L-Glutamine. L-Glutamine + H2O <=> L-Glutamate + Ammonia (R00256, EC 3.5.1.2, 6.3.5.5). Catalysed by carbamoyl-phosphate synthase large subunit: Mahau_1421, Mahau_1566; carbamoyl-phosphate synthase small subunit: Mahau_1551; phosphoribosylformylglycinamidine synthase subunit PurQ / glutaminase: Mahau_1635.
- L-Glutamate <=> D-Glutamate (R00260, EC 5.1.1.3). Catalysed by glutamate racemase: Mahau_1557.
- 2-Oxoglutarate <=> L-Glutamate. 2 L-Glutamate + NADP+ <=> L-Glutamine + 2-Oxoglutarate + NADPH + H+ (R00114, EC 1.4.1.13). Catalysed by glutamate synthase (NADPH) small chain: Mahau_2246.
- 2-Oxoglutarate <=> L-Glutamate. L-Glutamate + NAD+ + H2O <=> 2-Oxoglutarate + Ammonia + NADH + H+ (R00243, EC 1.4.1.3). Catalysed by glutamate dehydrogenase (NAD(P)+): Mahau_0316.
- Glyoxylate <=> (4R)-4-Hydroxy-2-oxoglutarate. (4R)-4-Hydroxy-2-oxoglutarate <=> Pyruvate + Glyoxylate (R00471, EC 4.1.3.16). Catalysed by 4-hydroxy-2-oxoglutarate aldolase: Mahau_1310.
- (4R)-4-Hydroxy-2-oxoglutarate <=> L-erythro-4-Hydroxyglutamate. L-erythro-4-Hydroxyglutamate + 2-Oxoglutarate <=> (4R)-4-Hydroxy-2-oxoglutarate + L-Glutamate (R05052, EC 2.6.1.1). Catalysed by aspartate aminotransferase: Mahau_0662.
- Hydroxypyruvate <=> 2-Hydroxy-3-oxopropanoate (R01394, EC 5.3.1.22). Catalysed by hydroxypyruvate isomerase: Mahau_1295.
- Glycine <=> L-2-Amino-3-oxobutanoic acid. Acetyl-CoA + Glycine <=> CoA + L-2-Amino-3-oxobutanoic acid (R00371, EC 2.3.1.29). Catalysed by glycine C-acetyltransferase: Mahau_2241.
- Glycine <=> L-Threonine. L-Threonine <=> Glycine + Acetaldehyde (R00751, EC 4.1.2.48). Catalysed by threonine aldolase: Mahau_0348.
- Ammonia <=> Hydroxylamine. Ammonia + NAD+ + H2O <=> Hydroxylamine + NADH + H+ (R00143, EC 1.7.99.1). Catalysed by hydroxylamine reductase: Mahau_0237.
- Acetaldehyde <=> Acetate. Acetaldehyde + NAD+ + H2O <=> Acetate + NADH + H+ (R00710, EC 1.2.1.3). Catalysed by aldehyde dehydrogenase (NAD+): Mahau_2111.
- (S)-Lactate <=> (R)-Lactate (R01450, EC 5.1.2.1). Catalysed by lactate racemase: Mahau_0818, Mahau_2706.
- Pyruvate <=> Acetyl-CoA. Acetyl-CoA + Formate <=> CoA + Pyruvate (R00212, EC 2.3.1.54). Catalysed by formate C-acetyltransferase: Mahau_2316.
- Pyruvate <=> (S)-Lactate. (S)-Lactate + NAD+ <=> Pyruvate + NADH + H+ (R00703, EC 1.1.1.27). Catalysed by L-lactate dehydrogenase: Mahau_0488.
- L-Cysteate <=> 3-Sulfopyruvate. L-Cysteate + 2-Oxoglutarate <=> 3-Sulfopyruvate + L-Glutamate (R02433, EC 2.6.1.1). Catalysed by aspartate aminotransferase: Mahau_0662.
- D-Alanine <=> D-Alanyl-D-alanine. ATP + 2 D-Alanine <=> ADP + Orthophosphate + D-Alanyl-D-alanine (R01150, EC 6.3.2.4). Catalysed by D-alanine-D-alanine ligase: Mahau_1558.
- 3-Sulfinylpyruvate <=> 3-Sulfino-L-alanine. 3-Sulfino-L-alanine + 2-Oxoglutarate <=> 3-Sulfinylpyruvate + L-Glutamate (R02619, EC 2.6.1.1). Catalysed by aspartate aminotransferase: Mahau_0662.
- L-Cysteine + [Enzyme]-cysteine <=> [Enzyme]-S-sulfanylcysteine. [Enzyme]-cysteine + L-Cysteine <=> [Enzyme]-S-sulfanylcysteine + L-Alanine (R07460, EC 2.8.1.7). Catalysed by cysteine desulfurase: Mahau_1354, Mahau_1695.
- Mercaptopyruvate <=> L-Cysteine. L-Cysteine + 2-Oxoglutarate <=> Mercaptopyruvate + Glutamate (R00896, EC 2.6.1.1). Catalysed by aspartate aminotransferase: Mahau_0662.
- Phosphoenolpyruvate <=> Pyruvate. Nucleoside triphosphate + Pyruvate <=> NDP + Phosphoenolpyruvate (R02320, EC 2.7.1.40). Catalysed by pyruvate kinase: Mahau_1398.
- Oxaloacetate <=> L-Aspartate. L-Aspartate + H2O + Oxygen <=> Oxaloacetate + Ammonia + Hydrogen peroxide (R00357, EC 1.4.3.16). Catalysed by L-aspartate oxidase: Mahau_1142.
- Oxaloacetate <=> Pyruvate. Oxaloacetate + 2 Sodium cation <=> Pyruvate + CO2 + 2 Sodium cation (R12212, EC 7.2.4.2). Catalysed by oxaloacetate decarboxylase (Na+ extruding) subunit alpha: Mahau_0966; carboxybiotin decarboxylase: Mahau_0038, Mahau_0965.
- L-Threonine <=> L-Threonine O-3-phosphate. L-Threonine + ATP <=> L-Threonine O-3-phosphate + ADP (R06531, EC 2.7.1.177). Catalysed by L-threonine kinase: Mahau_0759.
- L-Threonine O-3-phosphate <=> D-1-Aminopropan-2-ol O-phosphate. L-Threonine O-3-phosphate <=> D-1-Aminopropan-2-ol O-phosphate + CO2 (R06530, EC 4.1.1.81). Catalysed by threonine-phosphate decarboxylase: Mahau_0758.
- Glyoxylate <=> Glycolate. Glycolate + NAD+ <=> Glyoxylate + NADH + H+ (R00717, EC 1.1.1.26). Catalysed by glyoxylate reductase: Mahau_1376.
- D-Glutamate <=> D-Glutamine. D-Glutamine + H2O <=> D-Glutamate + Ammonia (R01579, EC 3.5.1.2). Catalysed by phosphoribosylformylglycinamidine synthase subunit PurQ / glutaminase: Mahau_1635.
- 5'-Methylthioadenosine <=> 5'-S-Methyl-5'-thioinosine. 5'-Methylthioadenosine + H2O <=> 5'-S-Methyl-5'-thioinosine + Ammonia (R09660, EC 3.5.4.31). Catalysed by 5-methylthioadenosine/S-adenosylhomocysteine deaminase: Mahau_0328.
- (S)-Methylmalonate semialdehyde <=> Propanoyl-CoA. (S)-Methylmalonate semialdehyde + CoA + NAD+ <=> Propanoyl-CoA + CO2 + NADH + H+ (R00935, EC 1.2.1.27). Catalysed by malonate-semialdehyde dehydrogenase (acetylating) / methylmalonate-semialdehyde dehydrogenase: Mahau_2736.
- (S)-Methylmalonate semialdehyde <=> Methylmalonate. (S)-Methylmalonate semialdehyde + NAD+ + H2O <=> Methylmalonate + NADH + H+ (R03869, EC 1.2.1.3). Catalysed by aldehyde dehydrogenase (NAD+): Mahau_2111.
- Mandelonitrile <=> Prunasin. Prunasin + H2O <=> Mandelonitrile + D-Glucose (R02558, EC 3.2.1.21). Catalysed by beta-glucosidase: Mahau_0643, Mahau_2031, Mahau_2066.
- Prunasin <=> Amygdalin. Prunasin + D-Glucose <=> Amygdalin + H2O (R02985, EC 3.2.1.21). Catalysed by beta-glucosidase: Mahau_0643, Mahau_2031, Mahau_2066.
- Isoquercitrin <=> Rutin. Rutin + H2O <=> Isoquercitrin + beta-L-Rhamnose (R13063, EC 3.2.1.40). Catalysed by alpha-L-rhamnosidase: Mahau_1189, Mahau_1194, Mahau_1206, Mahau_2612.
- Quercetin <=> Isoquercitrin. Isoquercitrin + H2O <=> Quercetin + beta-D-Glucose (R13065, EC 3.2.1.21). Catalysed by beta-glucosidase: Mahau_0643, Mahau_2031, Mahau_2066.
- Glycerone phosphate <=> Methylglyoxal. Glycerone phosphate <=> Methylglyoxal + Orthophosphate (R01016, EC 4.2.3.3). Catalysed by methylglyoxal synthase: Mahau_1015.
- D-Fructose 6-phosphate <=> D-Fructose 1,6-bisphosphate. Diphosphate + D-Fructose 6-phosphate <=> Orthophosphate + D-Fructose 1,6-bisphosphate (R00764, EC 2.7.1.90). Catalysed by ATP-dependent phosphofructokinase / diphosphate-dependent phosphofructokinase: Mahau_2254.
- D-Ribulose 5-phosphate <=> D-Ribulose. ATP + D-Ribulose <=> ADP + D-Ribulose 5-phosphate (R01526, EC 2.7.1.16). Catalysed by L-ribulokinase: Mahau_2276.
- GTP <=> GMP. GTP + H2O <=> GMP + Diphosphate (R00426, EC 3.6.1.9). Catalysed by nucleoside triphosphate diphosphatase: Mahau_0802.
- GTP <=> Guanosine 3'-diphosphate 5'-triphosphate. ATP + GTP <=> AMP + Guanosine 3'-diphosphate 5'-triphosphate (R00429, EC 2.7.6.5). Catalysed by GTP diphosphokinase / guanosine-3',5'-bis(diphosphate) 3'-diphosphatase: Mahau_0930.
- Guanosine 3'-diphosphate 5'-triphosphate <=> Guanosine 3',5'-bis(diphosphate). Guanosine 3'-diphosphate 5'-triphosphate + H2O <=> Guanosine 3',5'-bis(diphosphate) + Orthophosphate (R03409, EC 3.6.1.11, 3.6.1.40). Catalysed by exopolyphosphatase / guanosine-5'-triphosphate,3'-diphosphate pyrophosphatase: Mahau_1364.
- Guanosine 3',5'-bis(diphosphate) <=> GDP. Guanosine 3',5'-bis(diphosphate) + H2O <=> GDP + Diphosphate (R00336, EC 3.1.7.2). Catalysed by GTP diphosphokinase / guanosine-3',5'-bis(diphosphate) 3'-diphosphatase: Mahau_0930.
- GDP <=> GTP. GTP + Pyruvate <=> GDP + Phosphoenolpyruvate (R00430, EC 2.7.1.40). Catalysed by pyruvate kinase: Mahau_1398.
- Guanine <=> GMP. GMP + Diphosphate <=> Guanine + 5-Phospho-alpha-D-ribose 1-diphosphate (R01229, EC 2.4.2.8). Catalysed by hypoxanthine phosphoribosyltransferase: Mahau_0617.
- Xanthine <=> Xanthosine 5'-phosphate. Xanthosine 5'-phosphate + Diphosphate <=> Xanthine + 5-Phospho-alpha-D-ribose 1-diphosphate (R02142, EC 2.4.2.8). Catalysed by hypoxanthine phosphoribosyltransferase: Mahau_0617.
- Xanthosine 5'-phosphate <=> Xanthosine. Xanthosine 5'-phosphate + H2O <=> Xanthosine + Orthophosphate (R02719, EC 3.1.3.5). Catalysed by 5'/3'-nucleotidase: 5'-nucleotidase.
- Xanthosine <=> Xanthine. Xanthosine + Orthophosphate <=> Xanthine + alpha-D-Ribose 1-phosphate (R02297, EC 2.4.2.1). Catalysed by purine-nucleoside phosphorylase: Mahau_1451.
- dGTP <=> dGMP. dGTP + H2O <=> dGMP + Diphosphate (R01855, EC 3.6.1.-). Catalysed by XTP/dITP diphosphohydrolase: Mahau_0914.
- dGTP <=> Deoxyguanosine. dGTP + H2O <=> Deoxyguanosine + Triphosphate (R01856, EC 3.1.5.1). Catalysed by dGTPase: Mahau_0300.
- Deoxyguanosine <=> dGMP. dGMP + H2O <=> Deoxyguanosine + Orthophosphate (R01968, EC 3.1.3.5). Catalysed by 5'/3'-nucleotidase: 5'-nucleotidase.
- Deoxyguanosine <=> Guanine. Deoxyguanosine + Orthophosphate <=> Guanine + 2-Deoxy-D-ribose 1-phosphate (R01969, EC 2.4.2.1). Catalysed by purine-nucleoside phosphorylase: Mahau_1451.
- GTP <=> dGTP. GTP + Formate <=> dGTP + CO2 + H2O (R11633, EC 1.1.98.6). Catalysed by ribonucleoside-triphosphate reductase (formate): Mahau_1078.
- Folinic acid <=> 5,10-Methenyltetrahydrofolate. ATP + Folinic acid + H+ <=> ADP + Orthophosphate + 5,10-Methenyltetrahydrofolate (R02301, EC 6.3.3.2). Catalysed by 5-formyltetrahydrofolate cyclo-ligase: Mahau_2176.
- Tetrahydrofolate <=> 10-Formyltetrahydrofolate. L-Methionyl-tRNA + 10-Formyltetrahydrofolate <=> Tetrahydrofolate + N-Formylmethionyl-tRNA (R03940, EC 2.1.2.9). Catalysed by methionyl-tRNA formyltransferase: Mahau_0984.
- Tetrahydrofolate <=> 5,10-Methenyltetrahydrofolate. 5'-Phosphoribosylglycinamide + 5,10-Methenyltetrahydrofolate + H2O <=> 5'-Phosphoribosyl-N-formylglycinamide + Tetrahydrofolate (R04326, EC 2.1.2.2). Catalysed by phosphoribosylglycinamide formyltransferase 1: Mahau_1631.
- L-Methionine <=> Methanethiol. O-Acetyl-L-homoserine + Methanethiol <=> L-Methionine + Acetate (R00651, EC 2.5.1.49). Catalysed by O-acetylhomoserine (thiol)-lyase: Mahau_1386.
- Adenosine <=> Adenine. Adenosine + Orthophosphate <=> Adenine + alpha-D-Ribose 1-phosphate (R01561, EC 2.4.2.1). Catalysed by purine-nucleoside phosphorylase: Mahau_1451; purine-nucleoside/S-methyl-5'-thioadenosine phosphorylase / adenosine deaminase: Mahau_2646.
- AMP <=> Adenine. AMP + Diphosphate <=> Adenine + 5-Phospho-alpha-D-ribose 1-diphosphate (R00190, EC 2.4.2.7). Catalysed by adenine phosphoribosyltransferase: Mahau_0929.
- ATP <=> AMP. ATP + H2O <=> AMP + Diphosphate (R00087, EC 3.6.1.9). Catalysed by nucleoside triphosphate diphosphatase: Mahau_0802.
- dATP <=> dADP. dATP + Pyruvate <=> dADP + Phosphoenolpyruvate (R01138, EC 2.7.1.40). Catalysed by pyruvate kinase: Mahau_1398.
- dADP <=> dAMP. ATP + dAMP <=> ADP + dADP (R01547, EC 2.7.4.3). Catalysed by adenylate kinase: Mahau_2135.
- dAMP <=> Deoxyadenosine. dAMP + H2O <=> Deoxyadenosine + Orthophosphate (R02088, EC 3.1.3.5). Catalysed by 5'/3'-nucleotidase: 5'-nucleotidase.
- Deoxyadenosine <=> Adenine. Deoxyadenosine + Orthophosphate <=> Adenine + 2-Deoxy-D-ribose 1-phosphate (R02557, EC 2.4.2.1). Catalysed by purine-nucleoside phosphorylase: Mahau_1451.
- ATP <=> dATP. ATP + Formate <=> dATP + CO2 + H2O (R11634, EC 1.1.98.6). Catalysed by ribonucleoside-triphosphate reductase (formate): Mahau_1078.
- Cob(I)yrinate a,c diamide <=> Adenosyl cobyrinate a,c diamide. Cob(I)yrinate a,c diamide + ATP <=> Adenosyl cobyrinate a,c diamide + Triphosphate (R05220, EC 2.5.1.17). Catalysed by cob(I)alamin adenosyltransferase: Mahau_1399.
- 1-(5'-Phosphoribosyl)-5-amino-4-imidazolecarboxamide <=> 5-Amino-4-imidazolecarboxyamide. 1-(5'-Phosphoribosyl)-5-amino-4-imidazolecarboxamide + Diphosphate <=> 5-Amino-4-imidazolecarboxyamide + 5-Phospho-alpha-D-ribose 1-diphosphate (R04378, EC 2.4.2.7). Catalysed by adenine phosphoribosyltransferase: Mahau_0929.
- Hypoxanthine <=> Deoxyinosine. Deoxyinosine + Orthophosphate <=> Hypoxanthine + 2-Deoxy-D-ribose 1-phosphate (R02748, EC 2.4.2.1). Catalysed by purine-nucleoside phosphorylase: Mahau_1451.
- IMP <=> Hypoxanthine. IMP + Diphosphate <=> Hypoxanthine + 5-Phospho-alpha-D-ribose 1-diphosphate (R01132, EC 2.4.2.8). Catalysed by hypoxanthine phosphoribosyltransferase: Mahau_0617.
- Dimethylallyl diphosphate <=> tRNA containing 6-isopentenyladenosine. Dimethylallyl diphosphate + tRNA adenine <=> Diphosphate + tRNA containing 6-isopentenyladenosine (R01122, EC 2.5.1.75). Catalysed by tRNA dimethylallyltransferase: Mahau_1928.
- 2-Oxobutanoate <=> Propanoyl-CoA. 2 Oxidized ferredoxin + 2-Oxobutanoate + CoA <=> 2 Reduced ferredoxin + Propanoyl-CoA + CO2 + 2 H+ (R01199, EC 1.2.7.1). Catalysed by pyruvate ferredoxin oxidoreductase alpha subunit: Mahau_2008; pyruvate ferredoxin oxidoreductase beta subunit: Mahau_2007; pyruvate ferredoxin oxidoreductase delta subunit: Mahau_2009; pyruvate ferredoxin oxidoreductase gamma subunit: Mahau_2010.
- 2-Oxobutanoate <=> Propanoyl-CoA. 2-Oxobutanoate + CoA <=> Propanoyl-CoA + Formate (R06987, EC 2.3.1.54). Catalysed by formate C-acetyltransferase: Mahau_2316.
- D-Fructose <=> D-Fructose 6-phosphate. ATP + D-Fructose <=> ADP + D-Fructose 6-phosphate (R00760, EC 2.7.1.4). Catalysed by fructokinase: Mahau_1880.
- D-Fructose <=> D-Fructose 1-phosphate. ATP + D-Fructose <=> ADP + D-Fructose 1-phosphate (R00866, EC 2.7.1.3). Catalysed by ketohexokinase: Mahau_2772.
- D-Fructose 1-phosphate <=> Glycerone phosphate. D-Fructose 1-phosphate <=> Glycerone phosphate + D-Glyceraldehyde (R02568, EC 4.1.2.13). Catalysed by fructose-bisphosphate aldolase, class II: Mahau_0254, Mahau_0823, Mahau_1377, Mahau_1673, Mahau_2034, Mahau_2707.
- D-Fructose 1-phosphate <=> D-Fructose 1,6-bisphosphate. ATP + D-Fructose 1-phosphate <=> ADP + D-Fructose 1,6-bisphosphate (R13203, EC 2.7.1.56). Catalysed by 1-phosphofructokinase: Mahau_2716.
- beta-D-Glucose <=> beta-D-Glucose 6-phosphate. ATP + beta-D-Glucose <=> ADP + beta-D-Glucose 6-phosphate (R01600, EC 2.7.1.2). Catalysed by glucokinase: Mahau_0836, Mahau_1765, Mahau_1834, Mahau_2022.
- alpha-D-Glucose <=> Dextrin. Dextrin + H2O <=> D-Glucose + Dextrin (R01791, EC 3.2.1.3). Catalysed by glucoamylase: Mahau_1280.
- CTP <=> CMP. CTP + H2O <=> CMP + Diphosphate (R00515, EC 3.6.1.9, 3.6.1.-). Catalysed by nucleoside triphosphate diphosphatase: Mahau_0802; nucleoside triphosphate pyrophosphatase: Mahau_1652.
- CMP <=> Cytidine. CMP + H2O <=> Cytidine + Orthophosphate (R00511, EC 3.1.3.5). Catalysed by 5'/3'-nucleotidase: 5'-nucleotidase.
- Cytidine <=> Uridine. Cytidine + H2O <=> Uridine + Ammonia (R01878, EC 3.5.4.5). Catalysed by cytidine deaminase: Mahau_1095, Mahau_2775.
- Cytidine <=> Cytosine. Cytidine + Orthophosphate <=> Cytosine + alpha-D-Ribose 1-phosphate (R02296, EC 2.4.2.2). Catalysed by pyrimidine-nucleoside phosphorylase: Mahau_0171.
- CMP <=> Cytidine. ATP + Cytidine <=> ADP + CMP (R00513, EC 2.7.1.48). Catalysed by uridine kinase: Mahau_2365.
- CMP <=> Cytidine. UTP + Cytidine <=> UDP + CMP (R00516). Catalysed by uridine kinase: Mahau_2365.
- CMP <=> Cytidine. GTP + Cytidine <=> GDP + CMP (R00517, EC 2.7.1.48). Catalysed by uridine kinase: Mahau_2365.
- CMP <=> Cytidine. dATP + Cytidine <=> dADP + CMP (R01548). Catalysed by uridine kinase: Mahau_2365.
- CMP <=> Cytidine. dGTP + Cytidine <=> dGDP + CMP (R02091). Catalysed by uridine kinase: Mahau_2365.
- CMP <=> Cytidine. dCTP + Cytidine <=> dCDP + CMP (R02371). Catalysed by uridine kinase: Mahau_2365.
- CMP <=> Cytidine. dUTP + Cytidine <=> dUDP + CMP (R02372). Catalysed by uridine kinase: Mahau_2365.
- CDP <=> CMP. ATP + CMP <=> ADP + CDP (R00512, EC 2.7.4.25). Catalysed by CMP/dCMP kinase: Mahau_1600.
- dUDP <=> dUMP. ATP + dUMP <=> ADP + dUDP (R02098, EC 2.7.4.9). Catalysed by dTMP kinase: Mahau_0365, thymidylate kinase, Mahau_1366.
- dUMP <=> dCMP. dCMP + H2O <=> dUMP + Ammonia (R01663, EC 3.5.4.12). Catalysed by dCMP deaminase: Mahau_0252.
- dUTP <=> UTP. UTP + Formate <=> dUTP + CO2 + H2O (R11635, EC 1.1.98.6). Catalysed by ribonucleoside-triphosphate reductase (formate): Mahau_1078.
- CTP <=> dCTP. CTP + Formate <=> dCTP + CO2 + H2O (R11636, EC 1.1.98.6). Catalysed by ribonucleoside-triphosphate reductase (formate): Mahau_1078.
- Glutaconyl-1-CoA <=> Crotonoyl-CoA. Glutaconyl-1-CoA <=> Crotonoyl-CoA + CO2 (R03028, EC 1.3.8.6, 7.2.4.5). Catalysed by carboxybiotin decarboxylase: Mahau_0038, Mahau_0965.
- L-Serine <=> 5,10-Methylenetetrahydromethanopterin. L-Serine + 5,6,7,8-Tetrahydromethanopterin <=> 5,10-Methylenetetrahydromethanopterin + Glycine + H2O (R09099, EC 2.1.2.1). Catalysed by glycine hydroxymethyltransferase: Mahau_0939.
- D-Glycerate <=> 2-Hydroxy-3-oxopropanoate. D-Glycerate + NAD+ <=> 2-Hydroxy-3-oxopropanoate + NADH + H+ (R01745, EC 1.1.1.60). Catalysed by 2-hydroxy-3-oxopropionate reductase: Mahau_0477.
- D-Glycerate <=> 2-Hydroxy-3-oxopropanoate. D-Glycerate + NADP+ <=> 2-Hydroxy-3-oxopropanoate + NADPH + H+ (R01747, EC 1.1.1.60). Catalysed by 2-hydroxy-3-oxopropionate reductase: Mahau_0477.
- Chitobiose <=> N-Acetyl-D-glucosamine. Chitobiose + H2O <=> 2 N-Acetyl-D-glucosamine (R00022, EC 3.2.1.52). Catalysed by beta-N-acetylhexosaminidase: Mahau_1533.
- Uroporphyrinogen I <=> Coproporphyrinogen I. Uroporphyrinogen I <=> Coproporphyrinogen I + 4 CO2 (R04972, EC 4.1.1.37). Catalysed by uroporphyrinogen decarboxylase: Mahau_0210, Mahau_0767, Mahau_1296, Mahau_1339, Mahau_1760, Mahau_2253, Mahau_2725.
- Hydroxyproline <=> L-1-Pyrroline-3-hydroxy-5-carboxylate. Hydroxyproline + NAD+ <=> L-1-Pyrroline-3-hydroxy-5-carboxylate + NADH + H+ (R03291, EC 1.5.1.2). Catalysed by pyrroline-5-carboxylate reductase: Mahau_1397.
- Hydroxyproline <=> L-1-Pyrroline-3-hydroxy-5-carboxylate. Hydroxyproline + NADP+ <=> L-1-Pyrroline-3-hydroxy-5-carboxylate + NADPH + H+ (R03293, EC 1.5.1.2). Catalysed by pyrroline-5-carboxylate reductase: Mahau_1397.
- alpha-D-Ribose 1-phosphate <=> D-Ribose 5-phosphate (R01057, EC 5.4.2.2, 5.4.2.7). Catalysed by phosphopentomutase: Mahau_1452; phosphomannomutase / phosphoglucomutase: Mahau_1369.
- UMP <=> UTP. UTP + H2O <=> UMP + Diphosphate (R00662, EC 3.6.1.9, 3.6.1.-). Catalysed by nucleoside triphosphate diphosphatase: Mahau_0802; nucleoside triphosphate pyrophosphatase: Mahau_1652.
- UMP <=> Uridine. UMP + H2O <=> Uridine + Orthophosphate (R00963, EC 3.1.3.5). Catalysed by 5'/3'-nucleotidase: 5'-nucleotidase.
- UMP <=> Uracil. UMP + Diphosphate <=> Uracil + 5-Phospho-alpha-D-ribose 1-diphosphate (R00966, EC 2.4.2.9). Catalysed by uracil phosphoribosyltransferase: Mahau_0250; pyrimidine operon attenuation protein / uracil phosphoribosyltransferase: Mahau_1425.
- UMP <=> Uridine. UTP + Uridine <=> UDP + UMP (R00967). Catalysed by uridine kinase: Mahau_2365.
- UMP <=> Uridine. GTP + Uridine <=> GDP + UMP (R00968, EC 2.7.1.48). Catalysed by uridine kinase: Mahau_2365.
- UMP <=> Uridine. ITP + Uridine <=> IDP + UMP (R00970). Catalysed by uridine kinase: Mahau_2365.
- UMP <=> Uridine. dGTP + Uridine <=> dGDP + UMP (R01880). Catalysed by uridine kinase: Mahau_2365.
- UMP <=> Uridine. dTTP + Uridine <=> dTDP + UMP (R02097). Catalysed by uridine kinase: Mahau_2365.
- UMP <=> Uridine. dCTP + Uridine <=> dCDP + UMP (R02327). Catalysed by uridine kinase: Mahau_2365.
- UMP <=> Uridine. dUTP + Uridine <=> dUDP + UMP (R02332). Catalysed by uridine kinase: Mahau_2365.
- Thiamin diphosphate <=> Thiamin monophosphate. Thiamin diphosphate + H2O <=> Thiamin monophosphate + Orthophosphate (R00615, EC 3.6.1.-). Catalysed by ribosome biogenesis GTPase / thiamine phosphate phosphatase: Mahau_0990.
- Thiamin diphosphate <=> Thiamin triphosphate. Thiamin diphosphate + ADP <=> Thiamin triphosphate + AMP (R11319, EC 2.7.4.3). Catalysed by adenylate kinase: Mahau_2135.
- myo-Inositol <=> 2,4,6/3,5-Pentahydroxycyclohexanone. myo-Inositol + NAD+ <=> 2,4,6/3,5-Pentahydroxycyclohexanone + NADH + H+ (R01183, EC 1.1.1.18). Catalysed by myo-inositol 2-dehydrogenase / D-chiro-inositol 1-dehydrogenase: Mahau_2741.
- 2,4,6/3,5-Pentahydroxycyclohexanone <=> 3D-3,5/4-Trihydroxycyclohexane-1,2-dione. 2,4,6/3,5-Pentahydroxycyclohexanone <=> 3D-3,5/4-Trihydroxycyclohexane-1,2-dione + H2O (R02782, EC 4.2.1.44). Catalysed by inosose dehydratase: Mahau_2739.
- 3D-3,5/4-Trihydroxycyclohexane-1,2-dione <=> 5-Deoxy-D-glucuronate. 3D-3,5/4-Trihydroxycyclohexane-1,2-dione + H2O <=> 5-Deoxy-D-glucuronate (R08603, EC 3.7.1.22). Catalysed by 3D-(3,5/4)-trihydroxycyclohexane-1,2-dione acylhydrolase (decyclizing): Mahau_2740.
- 5-Deoxy-D-glucuronate <=> 2-Deoxy-5-keto-D-gluconic acid (R08503, EC 5.3.1.30). Catalysed by 5-deoxy-glucuronate isomerase: Mahau_2737.
- meso-2,6-Diaminoheptanedioate <=> UDP-N-acetylmuramoyl-L-alanyl-gamma-D-glutamyl-meso-2,6-diaminopimelate. ATP + UDP-N-acetylmuramoyl-L-alanyl-D-glutamate + meso-2,6-Diaminoheptanedioate <=> ADP + Orthophosphate + UDP-N-acetylmuramoyl-L-alanyl-gamma-D-glutamyl-meso-2,6-diaminopimelate (R02788, EC 6.3.2.13). Catalysed by UDP-N-acetylmuramoyl-L-alanyl-D-glutamate--2,6-diaminopimelate ligase: Mahau_1595.
- UDP-N-acetylmuramoyl-L-alanyl-gamma-D-glutamyl-meso-2,6-diaminopimelate <=> UDP-N-acetylmuramoyl-L-alanyl-D-glutamyl-6-carboxy-L-lysyl-D-alanyl-D-alanine. ATP + UDP-N-acetylmuramoyl-L-alanyl-gamma-D-glutamyl-meso-2,6-diaminopimelate + D-Alanyl-D-alanine <=> ADP + Orthophosphate + UDP-N-acetylmuramoyl-L-alanyl-D-glutamyl-6-carboxy-L-lysyl-D-alanyl-D-alanine (R04617, EC 6.3.2.10). Catalysed by UDP-N-acetylmuramoyl-tripeptide--D-alanyl-D-alanine ligase: Mahau_1594.
- UDP-N-acetylmuramoyl-L-alanyl-D-glutamyl-6-carboxy-L-lysyl-D-alanyl-D-alanine <=> Undecaprenyl-diphospho-N-acetylmuramoyl-L-alanyl-D-glutamyl-meso-2,6-diaminopimeloyl-D-alanyl-D-alanine. UDP-N-acetylmuramoyl-L-alanyl-D-glutamyl-6-carboxy-L-lysyl-D-alanyl-D-alanine + di-trans,poly-cis-Undecaprenyl phosphate <=> UMP + Undecaprenyl-diphospho-N-acetylmuramoyl-L-alanyl-D-glutamyl-meso-2,6-diaminopimeloyl-D-alanyl-D-alanine (R05630, EC 2.7.8.13). Catalysed by phospho-N-acetylmuramoyl-pentapeptide-transferase: Mahau_1593.
- Undecaprenyl-diphospho-N-acetylmuramoyl-L-alanyl-D-glutamyl-meso-2,6-diaminopimeloyl-D-alanyl-D-alanine <=> Undecaprenyl-diphospho-N-acetylmuramoyl-(N-acetylglucosamine)-L-alanyl-D-glutamyl-meso-2,6-diaminopimeloyl-D-alanyl-D-alanine. Undecaprenyl-diphospho-N-acetylmuramoyl-L-alanyl-D-glutamyl-meso-2,6-diaminopimeloyl-D-alanyl-D-alanine + UDP-N-acetyl-alpha-D-glucosamine <=> Undecaprenyl-diphospho-N-acetylmuramoyl-(N-acetylglucosamine)-L-alanyl-D-glutamyl-meso-2,6-diaminopimeloyl-D-alanyl-D-alanine + UDP (R05032, EC 2.4.1.227). Catalysed by UDP-N-acetylglucosamine--N-acetylmuramyl-(pentapeptide) pyrophosphoryl-undecaprenol N-acetylglucosamine transferase: Mahau_1590.
- UDP-glucose <=> D-Glucose 1-phosphate. UDP-glucose + H2O <=> UMP + D-Glucose 1-phosphate (R00287, EC 3.6.1.9). Catalysed by nucleoside triphosphate diphosphatase: Mahau_0802.
- Sucrose <=> D-Glucose + D-Fructose. Sucrose + H2O <=> D-Fructose + D-Glucose (R00801, EC 3.2.1.20). Catalysed by alpha-glucosidase: Mahau_2569, Mahau_2677.
- Cellobiose <=> D-Glucose. Cellobiose + H2O <=> 2 D-Glucose (R00306, EC 3.2.1.21). Catalysed by beta-glucosidase: Mahau_0643, Mahau_2031, Mahau_2066.
- Cellobiose <=> D-Glucose 1-phosphate. Cellobiose + Orthophosphate <=> D-Glucose 1-phosphate + D-Glucose (R00952, EC 2.4.1.20). Catalysed by cellobiose phosphorylase: Mahau_0147, Mahau_1109.
- Cellulose <=> Cellodextrin. Cellulose + H2O <=> Cellulose + Cellodextrin (R11307, EC 3.2.1.4). Catalysed by endoglucanase: Mahau_0466, Mahau_1070, Mahau_1110, Mahau_1113, Mahau_1114, Mahau_1116, Mahau_1117, Mahau_2106.
- Cellodextrin <=> Cellobiose. Cellodextrin + (n-2) H2O <=> (n-2) D-Glucose + Cellobiose (R02887, EC 3.2.1.21). Catalysed by beta-glucosidase: Mahau_0643, Mahau_2031, Mahau_2066.
- Cellodextrin <=> Cellobiose (R11308, EC 3.2.1.4). Catalysed by endoglucanase: Mahau_0466, Mahau_1070, Mahau_1110, Mahau_1113, Mahau_1114, Mahau_1116, Mahau_1117, Mahau_2106.
- beta-D-Glucoside <=> D-Glucose. beta-D-Glucoside + H2O <=> D-Glucose + ROH (R03527, EC 3.2.1.21). Catalysed by beta-glucosidase: Mahau_0643, Mahau_2031, Mahau_2066.
- D-Glucuronolactone <=> D-Glucarate. D-Glucuronolactone + NAD+ + 2 H2O <=> D-Glucarate + NADH + H+ (R02957, EC 1.2.1.3). Catalysed by aldehyde dehydrogenase (NAD+): Mahau_2111.
- L-Xylulose <=> L-Xylulose 1-phosphate. ATP + L-Xylulose <=> ADP + L-Xylulose 1-phosphate (R01902, EC 2.7.1.5). Catalysed by rhamnulokinase: Mahau_1220.
- Indole-3-acetaldehyde <=> Indole-3-acetate. Indole-3-acetaldehyde + NAD+ + H2O <=> Indole-3-acetate + NADH + H+ (R02678, EC 1.2.1.3). Catalysed by aldehyde dehydrogenase (NAD+): Mahau_2111.
- Formylanthranilate <=> Anthranilate. Formylanthranilate + H2O <=> Formate + Anthranilate (R00988, EC 3.5.1.9). Catalysed by arylformamidase: Mahau_0325.
- Nicotinate D-ribonucleotide <=> Nicotinate. Nicotinate D-ribonucleotide + Diphosphate + ADP + Orthophosphate <=> Nicotinate + 5-Phospho-alpha-D-ribose 1-diphosphate + ATP + H2O + H+ (R01724, EC 6.3.4.21). Catalysed by nicotinate phosphoribosyltransferase: Mahau_1662.
- Nicotinate D-ribonucleotide <=> Deamino-NAD+. Deamino-NAD+ + H2O <=> AMP + Nicotinate D-ribonucleotide (R03004, EC 3.6.1.9). Catalysed by nucleoside triphosphate diphosphatase: Mahau_0802.
- Nicotinate D-ribonucleotide <=> Nicotinate D-ribonucleoside. Nicotinate D-ribonucleotide + H2O <=> Nicotinate D-ribonucleoside + Orthophosphate (R03346, EC 3.1.3.5). Catalysed by 5'/3'-nucleotidase: 5'-nucleotidase.
- Nicotinate D-ribonucleoside <=> Nicotinate. Nicotinate D-ribonucleoside + Orthophosphate <=> Nicotinate + alpha-D-Ribose 1-phosphate + H+ (R02295, EC 2.4.2.1). Catalysed by purine-nucleoside phosphorylase: Mahau_1451.
- NAD+ <=> NADP+. ATP + NAD+ <=> ADP + NADP+ (R00104, EC 2.7.1.23). Catalysed by NAD+ kinase: Mahau_0791.
- NAD+ <=> Nicotinamide. NAD+ + Histone N6-acetyl-L-lysine + H2O <=> Nicotinamide + Histone-L-lysine + O-Acetyl-ADP-ribose + H+ (R10633, EC 2.3.1.286). Catalysed by NAD-dependent protein deacetylase/lipoamidase: Mahau_2345.
- NAD+ <=> Nicotinamide. NAD+ + Protein N6-acetyl-L-lysine + H2O <=> Nicotinamide + Protein lysine + O-Acetyl-ADP-ribose + H+ (R10634, EC 2.3.1.286). Catalysed by NAD-dependent protein deacetylase/lipoamidase: Mahau_2345.
- dGDP <=> dGTP. dGTP + Pyruvate <=> dGDP + Phosphoenolpyruvate (R01858, EC 2.7.1.40). Catalysed by pyruvate kinase: Mahau_1398.
- dGDP <=> dGMP. ATP + dGMP <=> ADP + dGDP (R02090, EC 2.7.4.8). Catalysed by guanylate kinase: Mahau_0979.
